De Novo Triacylglycerol Biosynthesis TG(18:2(9Z,12Z)/22:4(7Z,10Z,13Z,16Z)/22:5(4Z,7Z,10Z,13Z,16Z)) (SMP0090863, PW091883)

Organism: Rattus norvegicus
Category: Metabolic
Propagated by homology from PW025208

Summary
A triglyceride (TG, triacylglycerol, TAG, or triacylglyceride) is an ester derived from glycerol and three fatty acids. Triglycerides are the main constituents of body fat in humans and other animals, as well as vegetable fat. They are also present in the blood to enable the bidirectional transference of adipose fat and blood glucose from the liver, and are a major component of human skin oils (Wikipedia). De novo biosynthesis of triglycerides is also known as the phosphatidic acid pathway, and it is mainly associated with the liver and adipose tissue. All membrane-localized enzymes are coloured dark green in the image. First, dihydroxyacetone phosphate (or glycerone phosphate) from glycolysis is used by the cytosolic enzyme glycerol-3-phosphate dehydrogenase [NAD(+)] to synthesize sn-glycerol 3-phosphate. Second, the mitochondrial outer membrane enzyme glycerol-3-phosphate acyltransferase esterifies an acyl-group to the sn-1 position of sn-glycerol 3-phosphate to form 1-acyl-sn-glycerol 3-phosphate (lysophosphatidic acid or LPA). The next three steps are localized to the endoplasmic reticulum membrane. The enzyme 1-acyl-sn-glycerol-3-phosphate acyltransferase converts LPA into phosphatidic acid (1,2-diacyl-sn-glycerol 3-phosphate) by esterifying an acyl-group to the sn-2 position of the glycerol backbone. Next, magnesium-dependent phosphatidate phosphatase catalyzes the conversion of phosphatidic acid into diacylglycerol. Last, the enzyme diacylglycerol O-acyltransferase synthesizes triacylglycerol from diacylglycerol and a fatty acyl-CoA.

Steps
1. NADH + Dihydroxyacetone phosphate + Hydrogen Ion => NAD + Glycerol 3-phosphate; catalysed by Glycerol-3-phosphate dehydrogenase [NAD(+)], cytoplasmic (Gpd1l)
2. Linoleoyl-CoA + Glycerol 3-phosphate => Coenzyme A + LPA(18:2(9Z,12Z)/0:0); catalysed by Glycerol-3-phosphate acyltransferase 2, mitochondrial (Gpat2)
3. Transport: LPA(18:2(9Z,12Z)/0:0) [Mitochondrial Outer Membrane] => LPA(18:2(9Z,12Z)/0:0) [Endoplasmic Reticulum Membrane]
4. LPA(18:2(9Z,12Z)/0:0) + Adrenoyl-CoA => Coenzyme A + PA(18:2(9Z,12Z)/22:4(7Z,10Z,13Z,16Z)); catalysed by 1-acylglycerol-3-phosphate O-acyltransferase 1
5. PA(18:2(9Z,12Z)/22:4(7Z,10Z,13Z,16Z)) + Water => DG(18:2(9Z,12Z)/22:4(7Z,10Z,13Z,16Z)/0:0) + Phosphate; catalysed by Lipin 2
6. Osbondoyl-CoA + DG(18:2(9Z,12Z)/22:4(7Z,10Z,13Z,16Z)/0:0) => Coenzyme A + TG(18:2(9Z,12Z)/22:4(7Z,10Z,13Z,16Z)/22:5(4Z,7Z,10Z,13Z,16Z)); catalysed by Diacylglycerol O-acyltransferase (Dgat1)

Linked pathways
Glycolysis via Dihydroxyacetone phosphate

Proteins
Glycerol-3-phosphate dehydrogenase [NAD(+)] (Gpd1l, D3ZAP9); Glycerol-3-phosphate acyltransferase 2, mitochondrial (Gpat2, D3ZI76); 1-acylglycerol-3-phosphate O-acyltransferase 1; Lipin 2; Diacylglycerol O-acyltransferase 1 (Dgat1, Q9ERM3)

Metabolites
Adrenoyl-CoA; Coenzyme A; DG(18:2(9Z,12Z)/22:4(7Z,10Z,13Z,16Z)/0:0); Dihydroxyacetone phosphate; Glycerol 3-phosphate; Hydrogen Ion; LPA(18:2(9Z,12Z)/0:0); Linoleoyl-CoA; NAD; NADH; Osbondoyl-CoA; PA(18:2(9Z,12Z)/22:4(7Z,10Z,13Z,16Z)); Phosphate; TG(18:2(9Z,12Z)/22:4(7Z,10Z,13Z,16Z)/22:5(4Z,7Z,10Z,13Z,16Z)); Water